MetaCyc:TCA cycle II (plants and fungi) in an organism or community that the file does not name
Subsystem of Model Exported from COBRA Toolbox (emilpaulitz/PCM), a genome-scale metabolic model of an organism or community that the file does not name. It holds 4 reactions and 10 genes.

1. (S)-malate:NAD+ oxidoreductase, EC 1.1.1.37
   Nicotinamide adenine dinucleotide + Malate <=> Nicotinamide adenine dinucleotide - reduced + Oxaloacetate + H+, proton  (chloroplast)
   Genes: LOC4327423

2. acetyl-CoA:oxaloacetate C-acetyltransferase (thioester-hydrolysing), EC 2.3.3.1, 2.3.3.3, 2.3.3.5, 2.3.3.16
   H2O, water + [FA0705] CoA 2:0 [Acetyl coenzyme A] + Oxaloacetate => Coenzyme A + H+, proton + Citrate  (chloroplast)
   Genes: lcl_NC_029257.1_prot_XP_015627140.1_972 or lcl_NC_029266.1_prot_XP_015618050.1_1718

3. citrate hydro-lyase (cis-aconitate-forming), EC 4.2.1.3
   Citrate <=> H2O, water + cis-Aconitate  (chloroplast)
   Genes: LOC4331547 or LOC9270306 or lcl_NC_029258.1_prot_XP_015631409.1_407 or lcl_NC_029263.1_prot_XP_015650034.1_668

4. 2-oxoglutarate:NAD+ 2-oxidoreductase (CoA-succinylating);, EC 1.2.1.105
   Nicotinamide adenine dinucleotide + Coenzyme A + alpha-Ketoglutarate, 2-Oxoglutarate => Nicotinamide adenine dinucleotide - reduced + CO2, carbon dioxide + H+, proton + Succinyl-CoA  (chloroplast)
   Genes: lcl_NC_029256.1_prot_XP_015625013.1_1882 or lcl_NC_029260.1_prot_XP_015637430.1_596 or lcl_NC_029260.1_prot_XP_025881095.1_595
   Note: Evidence and GPR from Uniprot or BRENDA

Genes: LOC4327423, lcl_NC_029257.1_prot_XP_015627140.1_972, lcl_NC_029266.1_prot_XP_015618050.1_1718, LOC4331547, LOC9270306, lcl_NC_029258.1_prot_XP_015631409.1_407, lcl_NC_029263.1_prot_XP_015650034.1_668, lcl_NC_029256.1_prot_XP_015625013.1_1882, lcl_NC_029260.1_prot_XP_015637430.1_596, lcl_NC_029260.1_prot_XP_025881095.1_595